One subsystem of Path2Models BMID000000140709, a genome-scale metabolic model of Ochrobactrum anthropi (strain ATCC 49188 / DSM 6882 / NCTC 12168): 2 reactions and 1 gene.
The model assigns no subsystems; reactions are grouped by the KEGG pathway of their KEGG reaction, so a group may be only a fragment of its pathway. Arrows are two-way because the pipeline did not curate directions.

reaction | equation | compartment | EC | gene rule | PMID
beta-D-Glucosyl-2-coumarinate glucohydrolase | H2O + cis-beta-D-glucosyl-2-hydroxycinnamate <-> cis-2-coumarate + D-glucopyranose | intracellular | 3.2.1.21 | Oant_2765 | -
R04999 | H2O + coumarin <-> H(+) + cis-2-coumarate | intracellular | - | - | -

Subsystem: Phenylpropanoid biosynthesis